Fluorobenzoate degradation in Salmonella enterica subsp enterica serovar Typhimurium str STm1
Subsystem of AGORA2 Salmonella enterica subsp enterica serovar Typhimurium str STm1, a genome-scale metabolic model of Salmonella enterica subsp enterica serovar Typhimurium str STm1, version 2.01. It holds 3 reactions and 1 gene.

reaction | equation | compartment | EC | gene rule | PMID
3FCHDCOR: 3-fluorocyclohexadiene-cis,cis-1,2-diol-1-carboxylate:NAD+oxidoreductase (decarboxylating) | 3-Fluorocyclohexadiene-cis,cis-1,2-diol-1-carboxylate + NAD+ → 3-Fluorocatechol + CO2 + NADH | cytosol | - | WP_000145522.1 | -
4FCHDCOR: 4-fluorocyclohexadiene-cis,cis-1,2-diol-1-carboxylate:NAD+oxidoreductase (decarboxylating) | 4-Fluorocyclohexadiene-cis,cis-1,2-diol-1-carboxylate + NAD+ ⇌ 4-Fluorocatechol + CO2 + NADH | cytosol | - | WP_000145522.1 | -
5FCHDCOR: 5-Fluorocyclohexadiene-cis,cis-1,2-diol-1-carboxylate:NAD+oxidoreductase (decarboxylating) | 5-Fluorocyclohexadiene-cis,cis-1,2-diol-1-carboxylate + NAD+ ⇌ 4-Fluorocatechol + CO2 + NADH | cytosol | - | WP_000145522.1 | -